A KEGG organism pathway
Organism: Typha angustifolia (narrow-leaf cattail) (Eukaryotes > Plants > Monocots > Cattail family)
Derived from the reference map by orthology, which does not show that the pathway is active here.
Only part of this genome's gene assignments is listed here.

Reaction sequence 1 (genes listed for only part of it):
1. Acetyl-[acyl-carrier protein] + Malonyl-[acyl-carrier protein] => Acetoacetyl-[acp]. Reaction R04355.
2. Acetoacetyl-[acp] => (3R)-3-Hydroxybutanoyl-[acyl-carrier protein]. (3R)-3-Hydroxybutanoyl-[acyl-carrier protein] + NADP+ <=> Acetoacetyl-[acp] + NADPH + H+ (R04533, EC 1.1.1.100). Catalysed by 3-oxoacyl-[acyl-carrier protein] reductase: 140774306.
3. (3R)-3-Hydroxybutanoyl-[acyl-carrier protein] => But-2-enoyl-[acyl-carrier protein]. Reaction R04428.
4. But-2-enoyl-[acyl-carrier protein] => Butyryl-[acp]. Butyryl-[acp] + NADP+ <=> But-2-enoyl-[acyl-carrier protein] + NADPH + H+ (R04430, EC 1.3.1.-). Catalysed by mitochondrial enoyl-[acyl-carrier protein] reductase / trans-2-enoyl-CoA reductase: 140775759.
5. Butyryl-[acp] + Malonyl-[acyl-carrier protein] => 3-Oxohexanoyl-[acp]. Reaction R04952.
6. 3-Oxohexanoyl-[acp] => (3R)-3-Hydroxyhexanoyl-[acyl-carrier protein]. (3R)-3-Hydroxyhexanoyl-[acyl-carrier protein] + NADP+ <=> 3-Oxohexanoyl-[acp] + NADPH + H+ (R04953, EC 1.1.1.100). Catalysed by 3-oxoacyl-[acyl-carrier protein] reductase: 140774306.
7. (3R)-3-Hydroxyhexanoyl-[acyl-carrier protein] => trans-Hex-2-enoyl-[acp]. Reaction R04954.
8. trans-Hex-2-enoyl-[acp] => Hexanoyl-[acp]. Hexanoyl-[acp] + NADP+ <=> trans-Hex-2-enoyl-[acp] + NADPH + H+ (R04956, EC 1.3.1.-). Catalysed by mitochondrial enoyl-[acyl-carrier protein] reductase / trans-2-enoyl-CoA reductase: 140775759.
9. Hexanoyl-[acp] + Malonyl-[acyl-carrier protein] => 3-Oxooctanoyl-[acp]. Reaction R04957.
10. 3-Oxooctanoyl-[acp] => (3R)-3-Hydroxyoctanoyl-[acyl-carrier protein]. (3R)-3-Hydroxyoctanoyl-[acyl-carrier protein] + NADP+ <=> 3-Oxooctanoyl-[acp] + NADPH + H+ (R04536, EC 1.1.1.100). Catalysed by 3-oxoacyl-[acyl-carrier protein] reductase: 140774306.
11. (3R)-3-Hydroxyoctanoyl-[acyl-carrier protein] => trans-Oct-2-enoyl-[acp]. Reaction R04537.
12. trans-Oct-2-enoyl-[acp] => Octanoyl-[acp]. Octanoyl-[acp] + NADP+ <=> trans-Oct-2-enoyl-[acp] + NADPH + H+ (R04959, EC 1.3.1.-). Catalysed by mitochondrial enoyl-[acyl-carrier protein] reductase / trans-2-enoyl-CoA reductase: 140775759.
13. Octanoyl-[acp] + Malonyl-[acyl-carrier protein] => 3-Oxodecanoyl-[acp]. Reaction R04960.
14. 3-Oxodecanoyl-[acp] => (3R)-3-Hydroxydecanoyl-[acyl-carrier protein]. (3R)-3-Hydroxydecanoyl-[acyl-carrier protein] + NADP+ <=> 3-Oxodecanoyl-[acp] + NADPH (R04534, EC 1.1.1.100). Catalysed by 3-oxoacyl-[acyl-carrier protein] reductase: 140774306.
15. (3R)-3-Hydroxydecanoyl-[acyl-carrier protein] => trans-Dec-2-enoyl-[acp]. Reaction R04535.
16. trans-Dec-2-enoyl-[acp] => Decanoyl-[acp]. Decanoyl-[acp] + NADP+ <=> trans-Dec-2-enoyl-[acp] + NADPH + H+ (R04962, EC 1.3.1.-). Catalysed by mitochondrial enoyl-[acyl-carrier protein] reductase / trans-2-enoyl-CoA reductase: 140775759.
17. Decanoyl-[acp] + Malonyl-[acyl-carrier protein] => 3-Oxododecanoyl-[acp]. Reaction R04963.
18. 3-Oxododecanoyl-[acp] => (3R)-3-Hydroxydodecanoyl-[acyl-carrier protein]. (3R)-3-Hydroxydodecanoyl-[acyl-carrier protein] + NADP+ <=> 3-Oxododecanoyl-[acp] + NADPH + H+ (R04964, EC 1.1.1.100). Catalysed by 3-oxoacyl-[acyl-carrier protein] reductase: 140774306.
19. (3R)-3-Hydroxydodecanoyl-[acyl-carrier protein] => trans-Dodec-2-enoyl-[acp]. Reaction R04965.
20. trans-Dodec-2-enoyl-[acp] => Dodecanoyl-[acyl-carrier protein]. Dodecanoyl-[acyl-carrier protein] + NADP+ <=> trans-Dodec-2-enoyl-[acp] + NADPH + H+ (R04725, EC 1.3.1.-). Catalysed by mitochondrial enoyl-[acyl-carrier protein] reductase / trans-2-enoyl-CoA reductase: 140775759.
21. Dodecanoyl-[acyl-carrier protein] + Malonyl-[acyl-carrier protein] => 3-Oxotetradecanoyl-[acp]. Reaction R04726.
22. 3-Oxotetradecanoyl-[acp] => (3R)-3-Hydroxytetradecanoyl-[acyl-carrier protein]. (3R)-3-Hydroxytetradecanoyl-[acyl-carrier protein] + NADP+ <=> 3-Oxotetradecanoyl-[acp] + NADPH + H+ (R04566, EC 1.1.1.100). Catalysed by 3-oxoacyl-[acyl-carrier protein] reductase: 140774306.
23. (3R)-3-Hydroxytetradecanoyl-[acyl-carrier protein] => trans-Tetradec-2-enoyl-[acp]. Reaction R04568.
24. trans-Tetradec-2-enoyl-[acp] => Tetradecanoyl-[acp]. Tetradecanoyl-[acp] + NADP+ <=> trans-Tetradec-2-enoyl-[acp] + NADPH + H+ (R04967, EC 1.3.1.-). Catalysed by mitochondrial enoyl-[acyl-carrier protein] reductase / trans-2-enoyl-CoA reductase: 140775759.
25. Tetradecanoyl-[acp] + Malonyl-[acyl-carrier protein] => 3-Oxohexadecanoyl-[acp]. Reaction R04968.
26. 3-Oxohexadecanoyl-[acp] => (3R)-3-Hydroxypalmitoyl-[acyl-carrier protein]. (3R)-3-Hydroxypalmitoyl-[acyl-carrier protein] + NADP+ <=> 3-Oxohexadecanoyl-[acp] + NADPH + H+ (R04543, EC 1.1.1.100). Catalysed by 3-oxoacyl-[acyl-carrier protein] reductase: 140774306.
27. (3R)-3-Hydroxypalmitoyl-[acyl-carrier protein] => trans-Hexadec-2-enoyl-[acp]. Reaction R04544.
28. trans-Hexadec-2-enoyl-[acp] => Hexadecanoyl-[acp]. Hexadecanoyl-[acp] + NADP+ <=> trans-Hexadec-2-enoyl-[acp] + NADPH + H+ (R04970, EC 1.3.1.-). Catalysed by mitochondrial enoyl-[acyl-carrier protein] reductase / trans-2-enoyl-CoA reductase: 140775759.

Reaction sequence 2 (genes listed for only part of it):
1. Palmitoyl-CoA => trans-Hexadec-2-enoyl-CoA. Palmitoyl-CoA + FAD <=> trans-Hexadec-2-enoyl-CoA + FADH2 (R01279, EC 1.3.8.7). Catalysed by acyl-CoA dehydrogenase: 140764431.
2. trans-Hexadec-2-enoyl-CoA <=> (S)-3-Hydroxyhexadecanoyl-CoA. (S)-3-Hydroxyhexadecanoyl-CoA <=> trans-Hexadec-2-enoyl-CoA + H2O (R04738, EC 4.2.1.17). Catalysed by enoyl-CoA hydratase: 140775926.
3. (S)-3-Hydroxyhexadecanoyl-CoA <=> 3-Oxopalmitoyl-CoA. Reaction R04737.
4. 3-Oxopalmitoyl-CoA <=> Tetradecanoyl-CoA + Acetyl-CoA. Reaction R03991.
5. Tetradecanoyl-CoA => trans-Tetradec-2-enoyl-CoA. Tetradecanoyl-CoA + FAD <=> trans-Tetradec-2-enoyl-CoA + FADH2 (R03990, EC 1.3.8.7). Catalysed by acyl-CoA dehydrogenase: 140764431.
6. trans-Tetradec-2-enoyl-CoA <=> (S)-3-Hydroxytetradecanoyl-CoA. (S)-3-Hydroxytetradecanoyl-CoA <=> trans-Tetradec-2-enoyl-CoA + H2O (R04740, EC 4.2.1.17). Catalysed by enoyl-CoA hydratase: 140775926.
7. (S)-3-Hydroxytetradecanoyl-CoA <=> 3-Oxotetradecanoyl-CoA. Reaction R04739.
8. 3-Oxotetradecanoyl-CoA <=> Lauroyl-CoA + Acetyl-CoA. Reaction R03858.
9. Lauroyl-CoA => 2-trans-Dodecenoyl-CoA. Lauroyl-CoA + FAD <=> 2-trans-Dodecenoyl-CoA + FADH2 (R03857, EC 1.3.8.7). Catalysed by acyl-CoA dehydrogenase: 140764431.
10. 2-trans-Dodecenoyl-CoA <=> (S)-3-Hydroxydodecanoyl-CoA. (S)-3-Hydroxydodecanoyl-CoA <=> 2-trans-Dodecenoyl-CoA + H2O (R04170, EC 4.2.1.17). Catalysed by enoyl-CoA hydratase: 140775926.
11. (S)-3-Hydroxydodecanoyl-CoA <=> 3-Oxododecanoyl-CoA. Reaction R04741.
12. 3-Oxododecanoyl-CoA <=> Decanoyl-CoA + Acetyl-CoA. Reaction R04742.
13. Decanoyl-CoA => trans-Dec-2-enoyl-CoA. Decanoyl-CoA + FAD <=> trans-Dec-2-enoyl-CoA + FADH2 (R04754, EC 1.3.8.7). Catalysed by acyl-CoA dehydrogenase: 140764431.
14. trans-Dec-2-enoyl-CoA <=> (S)-Hydroxydecanoyl-CoA. (S)-Hydroxydecanoyl-CoA <=> trans-Dec-2-enoyl-CoA + H2O (R04744, EC 4.2.1.17). Catalysed by enoyl-CoA hydratase: 140775926.
15. (S)-Hydroxydecanoyl-CoA <=> 3-Oxodecanoyl-CoA. Reaction R04743.
16. 3-Oxodecanoyl-CoA <=> Octanoyl-CoA + Acetyl-CoA. Reaction R03778.
17. Octanoyl-CoA => trans-Oct-2-enoyl-CoA. Octanoyl-CoA + FAD <=> trans-Oct-2-enoyl-CoA + FADH2 (R03777, EC 1.3.8.7). Catalysed by acyl-CoA dehydrogenase: 140764431.
18. trans-Oct-2-enoyl-CoA <=> (S)-3-Hydroxyoctanoyl-CoA. (S)-3-Hydroxyoctanoyl-CoA <=> trans-Oct-2-enoyl-CoA + H2O (R04746, EC 4.2.1.17). Catalysed by enoyl-CoA hydratase: 140775926.
19. (S)-3-Hydroxyoctanoyl-CoA <=> 3-Oxooctanoyl-CoA. Reaction R04745.
20. 3-Oxooctanoyl-CoA <=> Hexanoyl-CoA + Acetyl-CoA. Reaction R04747.
21. Hexanoyl-CoA => trans-Hex-2-enoyl-CoA. Hexanoyl-CoA + FAD <=> trans-Hex-2-enoyl-CoA + FADH2 (R04751, EC 1.3.8.7). Catalysed by acyl-CoA dehydrogenase: 140764431.
22. trans-Hex-2-enoyl-CoA <=> (S)-Hydroxyhexanoyl-CoA. (S)-Hydroxyhexanoyl-CoA <=> trans-Hex-2-enoyl-CoA + H2O (R04749, EC 4.2.1.17). Catalysed by enoyl-CoA hydratase: 140775926.
23. (S)-Hydroxyhexanoyl-CoA <=> 3-Oxohexanoyl-CoA. Reaction R04748.
24. 3-Oxohexanoyl-CoA <=> Butanoyl-CoA + Acetyl-CoA. Reaction R01177.
25. Butanoyl-CoA <=> Crotonoyl-CoA. Butanoyl-CoA + FAD <=> FADH2 + Crotonoyl-CoA (R01175, EC 1.3.8.7). Catalysed by acyl-CoA dehydrogenase: 140764431.
26. Crotonoyl-CoA <=> (S)-3-Hydroxybutanoyl-CoA. (S)-3-Hydroxybutanoyl-CoA <=> Crotonoyl-CoA + H2O (R03026, EC 4.2.1.17). Catalysed by enoyl-CoA hydratase: 140775926.
27. (S)-3-Hydroxybutanoyl-CoA <=> Acetoacetyl-CoA. Reaction R01975.
28. Acetoacetyl-CoA <=> Acetyl-CoA. Reaction R00238.

Reaction sequence 3 (genes listed for only part of it):
1. Acetyl-CoA => Malonyl-CoA. ATP + Acetyl-CoA + HCO3- <=> ADP + Orthophosphate + Malonyl-CoA (R00742, EC 6.4.1.2). Catalysed by acetyl-CoA carboxylase, biotin carboxylase subunit: 140774502, 140779597.
2. Malonyl-CoA => Malonyl-[acyl-carrier protein]. Malonyl-CoA + Acyl-carrier protein <=> CoA + Malonyl-[acyl-carrier protein] (R01626, EC 2.3.1.39). Catalysed by [acyl-carrier-protein] S-malonyltransferase: 140776811.
3. From the substrate of step 1: Acetyl-CoA => Acetyl-[acyl-carrier protein]. Reaction R01624.
4. Acetyl-[acyl-carrier protein] + Malonyl-[acyl-carrier protein] => Acetoacetyl-[acp]. Reaction R04355.
  Alternative to steps 3-4: Acetyl-CoA + Malonyl-[acyl-carrier protein] => Acetoacetyl-[acp]. Acetyl-CoA + Malonyl-[acyl-carrier protein] <=> Acetoacetyl-[acp] + CoA + CO2 (R10707, EC 2.3.1.180). Catalysed by 3-oxoacyl-[acyl-carrier-protein] synthase III: 140760623.

Further reactions:
  trans-Hex-2-enoyl-CoA => Hexanoyl-CoA. trans-Hex-2-enoyl-CoA + NADPH + H+ <=> Hexanoyl-CoA + NADP+ (R06985, EC 1.3.1.38). Catalysed by mitochondrial enoyl-[acyl-carrier protein] reductase / trans-2-enoyl-CoA reductase: 140775759.
  trans-Oct-2-enoyl-CoA => Octanoyl-CoA. Octanoyl-CoA + NADP+ <=> trans-Oct-2-enoyl-CoA + NADPH + H+ (R03776, EC 1.3.1.38). Catalysed by mitochondrial enoyl-[acyl-carrier protein] reductase / trans-2-enoyl-CoA reductase: 140775759.
  trans-Dec-2-enoyl-CoA => Decanoyl-CoA. Decanoyl-CoA + NADP+ <=> trans-Dec-2-enoyl-CoA + NADPH + H+ (R04753, EC 1.3.1.38). Catalysed by mitochondrial enoyl-[acyl-carrier protein] reductase / trans-2-enoyl-CoA reductase: 140775759.
  2-trans-Dodecenoyl-CoA => Lauroyl-CoA. Lauroyl-CoA + NADP+ <=> 2-trans-Dodecenoyl-CoA + NADPH + H+ (R03856, EC 1.3.1.38). Catalysed by mitochondrial enoyl-[acyl-carrier protein] reductase / trans-2-enoyl-CoA reductase: 140775759.
  trans-Tetradec-2-enoyl-CoA => Tetradecanoyl-CoA. Tetradecanoyl-CoA + NADP+ <=> trans-Tetradec-2-enoyl-CoA + NADPH + H+ (R03989, EC 1.3.1.38). Catalysed by mitochondrial enoyl-[acyl-carrier protein] reductase / trans-2-enoyl-CoA reductase: 140775759.
  trans-Hexadec-2-enoyl-CoA => Palmitoyl-CoA. Palmitoyl-CoA + NADP+ <=> trans-Hexadec-2-enoyl-CoA + NADPH + H+ (R01278, EC 1.3.1.38). Catalysed by mitochondrial enoyl-[acyl-carrier protein] reductase / trans-2-enoyl-CoA reductase: 140775759.
  3-Oxostearoyl-[acp] => (3R)-3-Hydroxyoctadecanoyl-[acyl-carrier protein]. 3-Oxostearoyl-[acp] + NADPH + H+ <=> (3R)-3-Hydroxyoctadecanoyl-[acyl-carrier protein] + NADP+ (R07763, EC 1.1.1.100). Catalysed by 3-oxoacyl-[acyl-carrier protein] reductase: 140774306.
  3-Oxostearoyl-CoA => 3-Hydroxyoctadecanoyl-CoA. 3-Oxostearoyl-CoA + NADPH + H+ <=> 3-Hydroxyoctadecanoyl-CoA + NADP+ (R07759, EC 1.1.1.330). Catalysed by 17beta-estradiol 17-dehydrogenase / very-long-chain 3-oxoacyl-CoA reductase: 140780077.
  Links Oleoyl-CoA and Linoleoyl-CoA. Oleoyl-CoA + 2 Ferrocytochrome b5 + Oxygen + 2 H+ <=> Linoleoyl-CoA + 2 Ferricytochrome b5 + 2 H2O (R11043, EC 1.14.19.6). Catalysed by omega-6 fatty acid desaturase / acyl-lipid omega-6 desaturase (Delta-12 desaturase): 140777529.
  Malonate => Malonyl-CoA. ATP + Malonate + CoA <=> AMP + Diphosphate + Malonyl-CoA (R12300, EC 6.2.1.76, 6.2.1.-). Catalysed by malonyl-CoA/methylmalonyl-CoA synthetase: 140773448.

Name of this pathway: Fatty acid metabolism - Typha angustifolia (narrow-leaf cattail)
KEGG pathway tang01212
Class: Pathway map

Modules complete in this genome:
  Fatty acid biosynthesis, elongation (M00083)
  beta-Oxidation (M00087)
